Lactobacillus acetotolerans strain UBA5347 (Tjmoutinho/Lactobacillus): Drug metabolism - cytochrome P450
Organism: Lactobacillus acetotolerans
3 reactions and 1 gene.
The model file names no subsystems; reactions are grouped by the subsystem or pathway that their identifiers have in BiGG, VMH, KEGG or MetaCyc, so a group may be only a fragment of its pathway.

1. 4-hydroxy-5-phenyltetrahydro-1,3-oxazin-2-one:NAD+ oxidoreductase (rxn11838_c), EC 1.1.1.1
   NAD + 4-Hydroxy-5-phenyltetrahydro-1,3-oxazin-2-one <-> NADH + H+ + 5-Phenyl-1,3-oxazinane-2,4-dione  (cytosol)
   Genes: 1600_._20_._peg_._560

2. alcophosphamide:NAD+ oxidoreductase (rxn11809_c), EC 1.1.1.1
   NADH + H+ + Aldophosphamide <-> NAD + Alcophosphamide  (cytosol)
   Genes: 1600_._20_._peg_._560

3. 2-phenyl-1,3-propanediol monocarbamate:NAD+ oxidoreductase (rxn11834_c), EC 1.1.1.1
   NAD + 2-Phenyl-1,3-propanediol monocarbamate <-> NADH + H+ + 3-Carbamoyl-2-phenylpropionaldehyde  (cytosol)
   Genes: 1600_._20_._peg_._560